Nucleotide metabolism - Aeromonas schubertii
KEGG pathway asr01232
Organism: Aeromonas schubertii (Prokaryotes > Bacteria > other Gammaproteobacteria > Aeromonas)
The steps and any description are KEGG's general ones. This genome's genes are matched to them by orthology.
Only part of this genome's gene assignments is listed here.
Class: Pathway map

[Deoxyribonucleotide biosynthesis, ADP/GDP/CDP/UDP => dATP/dGTP/dCTP/dUTP (module M00053, complete in this genome)]
1) ADP => dADP. dADP + Thioredoxin disulfide + H2O <=> Thioredoxin + ADP (R02017, EC 1.17.4.1). Catalysed by ribonucleoside-diphosphate reductase alpha chain: WL1483_4084, nrdA (WL1483_4146); ribonucleoside-diphosphate reductase beta chain: nrdB (WL1483_2143).
2) dADP <=> dATP. ATP + dADP <=> ADP + dATP (R01137, EC 2.7.4.6). Catalysed by nucleoside-diphosphate kinase: ndk (WL1483_4206).
3) New starting compound: GDP => dGDP. dGDP + Thioredoxin disulfide + H2O <=> GDP + Thioredoxin (R02019, EC 1.17.4.1). Catalysed by ribonucleoside-diphosphate reductase alpha chain: WL1483_4084, nrdA; ribonucleoside-diphosphate reductase beta chain: nrdB.
4) dGDP <=> dGTP. ATP + dGDP <=> ADP + dGTP (R01857, EC 2.7.4.6). Catalysed by nucleoside-diphosphate kinase: ndk.
5) New starting compound: CDP => dCDP. dCDP + Thioredoxin disulfide + H2O <=> Thioredoxin + CDP (R02024, EC 1.17.4.1). Catalysed by ribonucleoside-diphosphate reductase alpha chain: WL1483_4084, nrdA; ribonucleoside-diphosphate reductase beta chain: nrdB.
6) dCDP <=> dCTP. ATP + dCDP <=> ADP + dCTP (R02326, EC 2.7.4.6). Catalysed by nucleoside-diphosphate kinase: ndk.
7) New starting compound: UDP <=> dUDP. dUDP + Thioredoxin disulfide + H2O <=> Thioredoxin + UDP (R02018, EC 1.17.4.1). Catalysed by ribonucleoside-diphosphate reductase alpha chain: WL1483_4084, nrdA; ribonucleoside-diphosphate reductase beta chain: nrdB.
8) dUDP <=> dUTP. ATP + dUDP <=> ADP + dUTP (R02331, EC 2.7.4.6). Catalysed by nucleoside-diphosphate kinase: ndk.

[Pyrimidine deoxyribonucleotide biosynthesis, UDP => dTTP (module M00938, complete in this genome)]
1) UDP <=> dUDP. Reaction R02018 (WL1483_4084, nrdA, nrdB), as in step 7 of module M00053.
2) dUDP <=> dUTP. Reaction R02331 (ndk), as in step 8 of module M00053.
3) dUTP => dUMP. dUTP + H2O <=> dUMP + Diphosphate (R02100, EC 3.6.1.23). Catalysed by dUTP diphosphatase: dut (WL1483_4299).
4) dUMP => dTMP. dUMP + 5,10-Methylenetetrahydrofolate <=> Dihydrofolate + dTMP (R02101, EC 2.1.1.45). Catalysed by thymidylate synthase: thyA (WL1483_3210).
5) dTMP => dTDP. ATP + dTMP <=> ADP + dTDP (R02094, EC 2.7.4.9). Catalysed by dTMP kinase: tmk (WL1483_4217).
6) dTDP <=> dTTP. ATP + dTDP <=> ADP + dTTP (R02093, EC 2.7.4.6). Catalysed by nucleoside-diphosphate kinase: ndk.

[Guanine ribonucleotide biosynthesis, IMP => GDP,GTP (module M00050, complete in this genome)]
1) IMP => Xanthosine 5'-phosphate. IMP + NAD+ + H2O <=> Xanthosine 5'-phosphate + NADH + H+ (R01130, EC 1.1.1.205). Catalysed by IMP dehydrogenase: guaB (WL1483_2534).
2) Xanthosine 5'-phosphate => GMP. ATP + Xanthosine 5'-phosphate + Ammonia <=> AMP + Diphosphate + GMP (R01230, EC 6.3.5.2). Catalysed by GMP synthase (glutamine-hydrolysing): guaA (WL1483_3149). Alternatively: ATP + Xanthosine 5'-phosphate + L-Glutamine + H2O <=> AMP + Diphosphate + GMP + L-Glutamate (R01231, EC 6.3.5.2). Catalysed by GMP synthase (glutamine-hydrolysing): guaA.
3) GMP <=> GDP. ATP + GMP <=> ADP + GDP (R00332, EC 2.7.4.8). Catalysed by guanylate kinase: gmk (WL1483_1852).
4) GDP <=> GTP. ATP + GDP <=> ADP + GTP (R00330, EC 2.7.4.6). Catalysed by nucleoside-diphosphate kinase: ndk.

[Pyrimidine ribonucleotide biosynthesis, UMP => UDP/UTP,CDP/CTP (module M00052, complete in this genome)]
1) UMP <=> UDP. ATP + UMP <=> ADP + UDP (R00158, EC 2.7.4.22). Catalysed by uridylate kinase: pyrH (WL1483_160).
2) UDP <=> UTP. ATP + UDP <=> ADP + UTP (R00156, EC 2.7.4.6). Catalysed by nucleoside-diphosphate kinase: ndk.
3) UTP => CTP. ATP + UTP + Ammonia <=> ADP + Orthophosphate + CTP (R00571, EC 6.3.4.2). Catalysed by CTP synthase: pyrG (WL1483_1006). Alternatively: ATP + UTP + L-Glutamine + H2O <=> ADP + Orthophosphate + CTP + L-Glutamate (R00573, EC 6.3.4.2). Catalysed by CTP synthase: pyrG.
4) CTP <=> CDP. ATP + CDP <=> ADP + CTP (R00570, EC 2.7.4.6). Catalysed by nucleoside-diphosphate kinase: ndk.

[Adenine ribonucleotide degradation, AMP => Urate (module M00958, complete in this genome)]
1) AMP => IMP. Reaction R00181.
2) IMP => Inosine. IMP + H2O <=> Inosine + Orthophosphate (R01126, EC 3.1.3.5, 3.1.3.-). Catalysed by 5'-nucleotidase: WL1483_806, WL1483_879; 5'-nucleotidase: nagD (WL1483_327); 5'/3'-nucleotidase: surE (WL1483_4316); 5'-nucleotidase / UDP-sugar diphosphatase: nutA (WL1483_1128); GMP/IMP 5'-nucleotidase: yrfG (WL1483_1347).
3) From the substrate of step 1: AMP => Adenosine. AMP + H2O <=> Adenosine + Orthophosphate (R00183, EC 3.1.3.5). Catalysed by 5'-nucleotidase: WL1483_806, WL1483_879; 5'-nucleotidase: nagD; 5'/3'-nucleotidase: surE; 5'-nucleotidase / UDP-sugar diphosphatase: nutA.
4) Adenosine => Inosine. Adenosine + H2O <=> Inosine + Ammonia (R01560, EC 3.5.4.4). Catalysed by adenosine deaminase: add (WL1483_3915); purine-nucleoside/S-methyl-5'-thioadenosine phosphorylase / adenosine deaminase: WL1483_3335.
5) Inosine <=> Hypoxanthine. Inosine + Orthophosphate <=> Hypoxanthine + alpha-D-Ribose 1-phosphate (R01863, EC 2.4.2.1). Catalysed by purine-nucleoside phosphorylase: deoD3 (WL1483_2569), deoD (WL1483_640); purine-nucleoside/S-methyl-5'-thioadenosine phosphorylase / adenosine deaminase: WL1483_3335; purine/pyrimidine-nucleoside phosphorylase: WL1483_2613.
6) Hypoxanthine => Xanthine. Hypoxanthine + NAD+ + H2O <=> Xanthine + NADH + H+ (R01768, EC 1.17.1.4). Catalysed by xanthine dehydrogenase molybdenum-binding subunit: xdhA (WL1483_3263); xanthine dehydrogenase FAD-binding subunit: xdhB (WL1483_3611); xanthine dehydrogenase iron-sulfur-binding subunit: xdhC (WL1483_142).
7) Xanthine => Urate. Xanthine + NAD+ + H2O <=> Urate + NADH + H+ (R02103, EC 1.17.1.4). Catalysed by xanthine dehydrogenase molybdenum-binding subunit: xdhA; xanthine dehydrogenase FAD-binding subunit: xdhB; xanthine dehydrogenase iron-sulfur-binding subunit: xdhC.

[Adenine ribonucleotide biosynthesis, IMP => ADP,ATP (module M00049, complete in this genome)]
1) IMP => N6-(1,2-Dicarboxyethyl)-AMP. GTP + IMP + L-Aspartate <=> GDP + Orthophosphate + N6-(1,2-Dicarboxyethyl)-AMP (R01135, EC 6.3.4.4). Catalysed by adenylosuccinate synthase: purA2 (WL1483_3853).
2) N6-(1,2-Dicarboxyethyl)-AMP => AMP. N6-(1,2-Dicarboxyethyl)-AMP <=> Fumarate + AMP (R01083, EC 4.3.2.2). Catalysed by adenylosuccinate lyase: purB (WL1483_63).
3) AMP <=> ADP. ATP + AMP <=> 2 ADP (R00127, EC 2.7.4.3). Catalysed by adenylate kinase: adk (WL1483_1794).
4) ADP <=> ATP. ATP + NDP <=> ADP + Nucleoside triphosphate (R00331, EC 2.7.4.6). Catalysed by nucleoside-diphosphate kinase: ndk.

[Guanine ribonucleotide degradation, GMP => Urate (module M00959, complete in this genome)]
1) GMP => Guanosine. GMP + H2O <=> Guanosine + Orthophosphate (R01227, EC 3.1.3.5, 3.1.3.-). Catalysed by 5'-nucleotidase: WL1483_806, WL1483_879; 5'-nucleotidase: nagD; 5'/3'-nucleotidase: surE; 5'-nucleotidase / UDP-sugar diphosphatase: nutA; GMP/IMP 5'-nucleotidase: yrfG.
2) Guanosine <=> Guanine. Guanosine + Orthophosphate <=> Guanine + alpha-D-Ribose 1-phosphate (R02147, EC 2.4.2.1). Catalysed by purine-nucleoside phosphorylase: deoD3, deoD; purine-nucleoside/S-methyl-5'-thioadenosine phosphorylase / adenosine deaminase: WL1483_3335; purine/pyrimidine-nucleoside phosphorylase: WL1483_2613.
3) Guanine => Xanthine. Guanine + H2O <=> Xanthine + Ammonia (R01676, EC 3.5.4.3). Catalysed by guanine deaminase: guaD (WL1483_2791).
4) Xanthine => Urate. Reaction R02103 (xdhA, xdhB, xdhC), as in step 7 of module M00958.

[Further reactions]
  AMP => Adenine. AMP + H2O <=> Adenine + D-Ribose 5-phosphate (R00182, EC 3.2.2.4). Catalysed by pyrimidine/purine-5'-nucleotide nucleosidase: ygdH (WL1483_2916).
  Adenine <=> AMP. AMP + Diphosphate <=> Adenine + 5-Phospho-alpha-D-ribose 1-diphosphate (R00190, EC 2.4.2.7). Catalysed by adenine phosphoribosyltransferase: apt (WL1483_3981).
  Adenine => Hypoxanthine. Adenine + H2O <=> Hypoxanthine + Ammonia (R01244, EC 3.5.4.2). Catalysed by adenine deaminase: WL1483_4978.
  Hypoxanthine => IMP. IMP + Diphosphate <=> Hypoxanthine + 5-Phospho-alpha-D-ribose 1-diphosphate (R01132, EC 2.4.2.8). Catalysed by hypoxanthine phosphoribosyltransferase: hpt (WL1483_3633).
  GMP => IMP. IMP + Ammonia + NADP+ <=> GMP + NADPH + H+ (R01134, EC 1.7.1.7). Catalysed by GMP reductase: guaC (WL1483_3326).
  dGTP => Deoxyguanosine. dGTP + H2O <=> Deoxyguanosine + Triphosphate (R01856, EC 3.1.5.1). Catalysed by dGTPase: dgt (WL1483_3396).
  dGMP => Deoxyguanosine. dGMP + H2O <=> Deoxyguanosine + Orthophosphate (R01968, EC 3.1.3.5, 3.1.3.89). Catalysed by 5'-nucleotidase: WL1483_806, WL1483_879; 5'-nucleotidase: nagD; 5'/3'-nucleotidase: surE; 5'-deoxynucleotidase: WL1483_398; 5'-nucleotidase / UDP-sugar diphosphatase: nutA.
  Deoxyguanosine <=> Guanine. Deoxyguanosine + Orthophosphate <=> Guanine + 2-Deoxy-D-ribose 1-phosphate (R01969, EC 2.4.2.1). Catalysed by purine-nucleoside phosphorylase: deoD3, deoD.
  Guanine => GMP. GMP + Diphosphate <=> Guanine + 5-Phospho-alpha-D-ribose 1-diphosphate (R01229, EC 2.4.2.22, 2.4.2.8). Catalysed by hypoxanthine phosphoribosyltransferase: hpt; xanthine phosphoribosyltransferase: gpt (WL1483_2458).
  dGMP <=> dGDP. ATP + dGMP <=> ADP + dGDP (R02090, EC 2.7.4.8). Catalysed by guanylate kinase: gmk.
  CMP => Cytosine. CMP + H2O <=> Cytosine + D-Ribose 5-phosphate (R00510, EC 3.2.2.10). Catalysed by pyrimidine/purine-5'-nucleotide nucleosidase: ygdH.
  Cytosine => Uracil. Cytosine + H2O <=> Uracil + Ammonia (R00974, EC 3.5.4.1). Catalysed by cytosine/creatinine deaminase: codA (WL1483_1271).
  Uracil => UMP. UMP + Diphosphate <=> Uracil + 5-Phospho-alpha-D-ribose 1-diphosphate (R00966, EC 2.4.2.9). Catalysed by uracil phosphoribosyltransferase: upp (WL1483_2817).
  UMP => Uridine. UMP + H2O <=> Uridine + Orthophosphate (R00963, EC 3.1.3.5). Catalysed by 5'-nucleotidase: WL1483_806, WL1483_879; 5'-nucleotidase: nagD; 5'/3'-nucleotidase: surE; 5'-nucleotidase / UDP-sugar diphosphatase: nutA.
  Uridine => UMP. ATP + Uridine <=> ADP + UMP (R00964, EC 2.7.1.48). Catalysed by uridine kinase: udk (WL1483_2221).
  UMP => Uracil. UMP + H2O <=> Uracil + D-Ribose 5-phosphate (R12955, EC 3.2.2.10). Catalysed by pyrimidine/purine-5'-nucleotide nucleosidase: ygdH.
  Uridine => UMP. GTP + Uridine <=> GDP + UMP (R00968, EC 2.7.1.48). Catalysed by uridine kinase: udk.
  Uridine => Uracil. Uridine + H2O <=> Uracil + D-Ribose (R01080, EC 3.2.2.3, 3.2.2.8). Catalysed by pyrimidine-specific ribonucleoside hydrolase: rihA (WL1483_4269).
  Uridine <=> Uracil. Uridine + Orthophosphate <=> Uracil + alpha-D-Ribose 1-phosphate (R01876, EC 2.4.2.2, 2.4.2.3). Catalysed by uridine phosphorylase: WL1483_214, udp (WL1483_3659); purine/pyrimidine-nucleoside phosphorylase: WL1483_2613.
  CMP => Cytidine. CMP + H2O <=> Cytidine + Orthophosphate (R00511, EC 3.1.3.5). Catalysed by 5'-nucleotidase: WL1483_806, WL1483_879; 5'-nucleotidase: nagD; 5'/3'-nucleotidase: surE; 5'-nucleotidase / UDP-sugar diphosphatase: nutA.
  Cytidine => CMP. ATP + Cytidine <=> ADP + CMP (R00513, EC 2.7.1.48). Catalysed by uridine kinase: udk.
  CMP <=> CDP. ATP + CMP <=> ADP + CDP (R00512, EC 2.7.4.25). Catalysed by CMP/dCMP kinase: cmk (WL1483_2702).
  Cytidine => CMP. GTP + Cytidine <=> GDP + CMP (R00517, EC 2.7.1.48). Catalysed by uridine kinase: udk.
  Cytidine => Uridine. Cytidine + H2O <=> Uridine + Ammonia (R01878, EC 3.5.4.5). Catalysed by cytidine deaminase: cdd (WL1483_3660).
  Cytidine => Cytosine. Cytidine + H2O <=> Cytosine + D-Ribose (R02137, EC 3.2.2.8). Catalysed by pyrimidine-specific ribonucleoside hydrolase: rihA.
  Cytidine <=> Cytosine. Cytidine + Orthophosphate <=> Cytosine + alpha-D-Ribose 1-phosphate (R02296, EC 2.4.2.2). Catalysed by purine/pyrimidine-nucleoside phosphorylase: WL1483_2613.
  dUMP => dUDP. ATP + dUMP <=> ADP + dUDP (R02098, EC 2.7.4.9). Catalysed by dTMP kinase: tmk.
  dUMP => Deoxyuridine. dUMP + H2O <=> Deoxyuridine + Orthophosphate (R02102, EC 3.1.3.5, 3.1.3.89). Catalysed by 5'-nucleotidase: WL1483_806, WL1483_879; 5'-nucleotidase: nagD; 5'/3'-nucleotidase: surE; 5'-deoxynucleotidase: WL1483_398; 5'-nucleotidase / UDP-sugar diphosphatase: nutA.
  Deoxyuridine => dUMP. ATP + Deoxyuridine <=> ADP + dUMP (R02099, EC 2.7.1.21). Catalysed by thymidine kinase: tdk (WL1483_3144).
  dCMP => Deoxycytidine. dCMP + H2O <=> Deoxycytidine + Orthophosphate (R01664, EC 3.1.3.5, 3.1.3.89). Catalysed by 5'-nucleotidase: WL1483_806, WL1483_879; 5'-nucleotidase: nagD; 5'/3'-nucleotidase: surE; 5'-deoxynucleotidase: WL1483_398; 5'-nucleotidase / UDP-sugar diphosphatase: nutA.
  dCMP <=> dCDP. ATP + dCMP <=> ADP + dCDP (R01665, EC 2.7.4.25). Catalysed by CMP/dCMP kinase: cmk.
  Deoxycytidine => Deoxyuridine. Deoxycytidine + H2O <=> Deoxyuridine + Ammonia (R02485, EC 3.5.4.5). Catalysed by cytidine deaminase: cdd.
  dCTP => dUTP. dCTP + H2O <=> dUTP + Ammonia (R02325, EC 3.5.4.13). Catalysed by dCTP deaminase: dcd (WL1483_2838).
  dTMP => Thymidine. dTMP + H2O <=> Thymidine + Orthophosphate (R01569, EC 3.1.3.5, 3.1.3.89). Catalysed by 5'-nucleotidase: WL1483_806, WL1483_879; 5'-nucleotidase: nagD; 5'/3'-nucleotidase: surE; 5'-deoxynucleotidase: WL1483_398; 5'-nucleotidase / UDP-sugar diphosphatase: nutA.
  Thymidine => dTMP. ATP + Thymidine <=> ADP + dTMP (R01567, EC 2.7.1.21). Catalysed by thymidine kinase: tdk.
  dTMP => Thymine. dTMP + H2O <=> Thymine + 2-Deoxy-D-ribose 1-phosphate (R12956, EC 3.2.2.10). Catalysed by pyrimidine/purine-5'-nucleotide nucleosidase: ygdH.
  Thymidine <=> Thymine. Thymidine + Orthophosphate <=> Thymine + 2-Deoxy-D-ribose 1-phosphate (R01570, EC 2.4.2.2, 2.4.2.4). Catalysed by thymidine phosphorylase: deoA (WL1483_4041); purine/pyrimidine-nucleoside phosphorylase: WL1483_2613.
  dTTP => dTMP. dTTP + H2O <=> dTMP + Diphosphate (R11323, EC 3.6.1.9). Catalysed by nucleoside triphosphate diphosphatase: mazG (WL1483_383).
  Inosine <=> IMP. ATP + Inosine <=> ADP + IMP (R01131, EC 2.7.1.73). Catalysed by inosine kinase: gsk (WL1483_3747).
  Adenosine <=> Adenine. Adenosine + Orthophosphate <=> Adenine + alpha-D-Ribose 1-phosphate (R01561, EC 2.4.2.1). Catalysed by purine-nucleoside phosphorylase: deoD3, deoD; purine-nucleoside/S-methyl-5'-thioadenosine phosphorylase / adenosine deaminase: WL1483_3335; purine/pyrimidine-nucleoside phosphorylase: WL1483_2613.
  Xanthine => Xanthosine 5'-phosphate. Xanthosine 5'-phosphate + Diphosphate <=> Xanthine + 5-Phospho-alpha-D-ribose 1-diphosphate (R02142, EC 2.4.2.22, 2.4.2.8). Catalysed by hypoxanthine phosphoribosyltransferase: hpt; xanthine phosphoribosyltransferase: gpt.
  Xanthosine 5'-phosphate => Xanthosine. Xanthosine 5'-phosphate + H2O <=> Xanthosine + Orthophosphate (R02719, EC 3.1.3.5). Catalysed by 5'-nucleotidase: WL1483_806, WL1483_879; 5'-nucleotidase: nagD; 5'/3'-nucleotidase: surE; 5'-nucleotidase / UDP-sugar diphosphatase: nutA.
  Xanthosine <=> Xanthine. Xanthosine + Orthophosphate <=> Xanthine + alpha-D-Ribose 1-phosphate (R02297, EC 2.4.2.1). Catalysed by purine-nucleoside phosphorylase: deoD3, deoD; purine/pyrimidine-nucleoside phosphorylase: WL1483_2613.
  ATP => AMP. ATP + H2O <=> AMP + Diphosphate (R00087, EC 3.6.1.9). Catalysed by nucleoside triphosphate diphosphatase: mazG.
  ATP => dATP. ATP + Formate <=> dATP + CO2 + H2O (R11634, EC 1.1.98.6). Catalysed by ribonucleoside-triphosphate reductase (formate): nrdD (WL1483_4234).
  GTP => GMP. GTP + H2O <=> GMP + Diphosphate (R00426, EC 3.6.1.9). Catalysed by nucleoside triphosphate diphosphatase: mazG.
  GTP => dGTP. GTP + Formate <=> dGTP + CO2 + H2O (R11633, EC 1.1.98.6). Catalysed by ribonucleoside-triphosphate reductase (formate): nrdD.
  UTP => UMP. UTP + H2O <=> UMP + Diphosphate (R00662, EC 3.6.1.9, 3.6.1.-). Catalysed by nucleoside triphosphate diphosphatase: mazG; UTP pyrophosphatase: ygjP (WL1483_2741).
  UTP => dUTP. UTP + Formate <=> dUTP + CO2 + H2O (R11635, EC 1.1.98.6). Catalysed by ribonucleoside-triphosphate reductase (formate): nrdD.
  CTP => CMP. CTP + H2O <=> CMP + Diphosphate (R00515, EC 3.6.1.9). Catalysed by nucleoside triphosphate diphosphatase: mazG.
  CTP => dCTP. CTP + Formate <=> dCTP + CO2 + H2O (R11636, EC 1.1.98.6). Catalysed by ribonucleoside-triphosphate reductase (formate): nrdD.
  Guanosine <=> GMP. ATP + Guanosine <=> ADP + GMP (R01228, EC 2.7.1.73). Catalysed by inosine kinase: gsk.
  XTP => Xanthosine 5'-phosphate. XTP + H2O <=> Xanthosine 5'-phosphate + Diphosphate (R02720, EC 3.6.1.66). Catalysed by XTP/dITP diphosphohydrolase: WL1483_4583.
  dIDP <=> dITP. ATP + dIDP <=> ADP + dITP (R03530, EC 2.7.4.6). Catalysed by nucleoside-diphosphate kinase: ndk.
  dITP => 2'-Deoxyinosine 5'-phosphate. dITP + H2O <=> 2'-Deoxyinosine 5'-phosphate + Diphosphate (R03531, EC 3.6.1.66). Catalysed by XTP/dITP diphosphohydrolase: WL1483_4583.
  2'-Deoxyinosine 5'-phosphate => Deoxyinosine. 2'-Deoxyinosine 5'-phosphate + H2O <=> Deoxyinosine + Orthophosphate (R12958, EC 3.1.3.5, 3.1.3.89). Catalysed by 5'-nucleotidase: WL1483_806, WL1483_879; 5'-nucleotidase: nagD; 5'/3'-nucleotidase: surE; 5'-deoxynucleotidase: WL1483_398; 5'-nucleotidase / UDP-sugar diphosphatase: nutA.
  Deoxyinosine <=> Hypoxanthine. Deoxyinosine + Orthophosphate <=> Hypoxanthine + 2-Deoxy-D-ribose 1-phosphate (R02748, EC 2.4.2.1). Catalysed by purine-nucleoside phosphorylase: deoD3, deoD.
  IDP <=> ITP. ATP + IDP <=> ADP + ITP (R00722, EC 2.7.4.6). Catalysed by nucleoside-diphosphate kinase: ndk.
  dAMP <=> dADP. ATP + dAMP <=> ADP + dADP (R01547, EC 2.7.4.3). Catalysed by adenylate kinase: adk.
  dAMP => Deoxyadenosine. dAMP + H2O <=> Deoxyadenosine + Orthophosphate (R02088, EC 3.1.3.5, 3.1.3.89). Catalysed by 5'-nucleotidase: WL1483_806, WL1483_879; 5'-nucleotidase: nagD; 5'/3'-nucleotidase: surE; 5'-deoxynucleotidase: WL1483_398; 5'-nucleotidase / UDP-sugar diphosphatase: nutA.
  Deoxyadenosine => Deoxyinosine. Deoxyadenosine + H2O <=> Deoxyinosine + Ammonia (R02556, EC 3.5.4.4). Catalysed by adenosine deaminase: add.
  Deoxyadenosine <=> Adenine. Deoxyadenosine + Orthophosphate <=> Adenine + 2-Deoxy-D-ribose 1-phosphate (R02557, EC 2.4.2.1). Catalysed by purine-nucleoside phosphorylase: deoD3, deoD.

[Modules complete in this genome]
  Adenine ribonucleotide biosynthesis, IMP => ADP,ATP (M00049)
  Guanine ribonucleotide biosynthesis, IMP => GDP,GTP (M00050)
  Pyrimidine ribonucleotide biosynthesis, UMP => UDP/UTP,CDP/CTP (M00052)
  Deoxyribonucleotide biosynthesis, ADP/GDP/CDP/UDP => dATP/dGTP/dCTP/dUTP (M00053)
  Pyrimidine deoxyribonucleotide biosynthesis, UDP => dTTP (M00938)
  Guanine ribonucleotide degradation, GMP => Urate (M00959)
  Adenine ribonucleotide degradation, AMP => Urate (M00958)
